EMBL GEMs Xanthomonas massiliensis SN8: Murein Recycling
Organism: Xanthomonas massiliensis SN8
24 reactions and 17 genes.
The model file names no subsystems; reactions are grouped by the subsystem or pathway that their identifiers have in BiGG, VMH, KEGG or MetaCyc, so a group may be only a fragment of its pathway.

reaction | equation | compartment | EC | gene rule | PMID
ALAALAD: D-alanine-D-alanine dipeptidase | D-Alanyl-D-alanine + H2O => 2 D-Alanine | cytosol | 3.4.13.22 | WP_078059552.1 | -
MDDEP4pp: Murein D,D-endopeptidase (murein4px4px4p) (periplasm) | H2O + Three disacharide linked murein units (tetrapeptide crosslinked tetrapeptide (A2pm->D-ala) & tetrapeptide corsslinked tetrapeptide (A2pm->D-ala)) (middle of chain) => Three disacharide linked murein units (tetrapeptide crosslinked tetrapeptide (A2pm->D-ala), one uncrosslinked tetrapaptide) (middle of chain) | periplasm | - | - | -
MLTGY4pp: Murein lytic transglycosylase (murein4px4p4p) (periplasm) | Three disacharide linked murein units (tetrapeptide crosslinked tetrapeptide (A2pm->D-ala), one uncrosslinked tetrapaptide) (middle of chain) => N-Acetyl-D-glucosamine(anhydrous)N-Acetylmuramyl-tetrapeptide + Two disacharide linked murein units, tetrapeptide corsslinked tetrapeptide (A2pm->D-ala) (middle of chain) | periplasm | - | WP_066094557.1 or WP_066094978.1 or WP_066098023.1 | -
AGM4PApp: N-Acetyl-D-glucosamine(anhydrous)N-Acetylmuramyl-tetrapeptide amidase (periplasm) | N-Acetyl-D-glucosamine(anhydrous)N-Acetylmuramyl-tetrapeptide + H2O => L-alanine-D-glutamate-meso-2,6-diaminoheptanedioate-D-alanine + N-Acetyl-D-glucosamine(anhydrous)N-Acetylmuramic acid | periplasm | - | WP_066096591.1 | -
AGMt2pp: GlcNAc-anhMurNAc transport in via proton symport (periplasm) | N-Acetyl-D-glucosamine(anhydrous)N-Acetylmuramic acid [periplasm] + H+ [periplasm] => N-Acetyl-D-glucosamine(anhydrous)N-Acetylmuramic acid [cytosol] + H+ [cytosol] | several | - | WP_066093247.1 | -
AGMH: N-Acetyl-D-glucosamine(anhydrous)N-Acetylmuramyl beta -1,4-N-acetylglucosaminidase | N-Acetyl-D-glucosamine(anhydrous)N-Acetylmuramic acid + H2O => N-Acetyl-D-glucosamine + 1,6-anhydrous-N-Acetylmuramate | cytosol | - | WP_066097372.1 | -
ACGAMK: N-acetylglucosamine kinase | N-Acetyl-D-glucosamine + ATP => N-Acetyl-D-glucosamine 6-phosphate + ADP + H+ | cytosol | 2.7.1.59 | - | -
ANHMK: 1,6-anhydrous-N-Acetylmuramate kinase | 1,6-anhydrous-N-Acetylmuramate + ATP + H2O => N-acetylmuramate 6-phosphate + ADP + H+ | cytosol | - | WP_066093251.1 | -
AGM4Pt2pp: GlcNAc-anhMurNAc tetrapeptide transport in via proton symport (periplasm) | N-Acetyl-D-glucosamine(anhydrous)N-Acetylmuramyl-tetrapeptide [periplasm] + H+ [periplasm] => N-Acetyl-D-glucosamine(anhydrous)N-Acetylmuramyl-tetrapeptide [cytosol] + H+ [cytosol] | several | - | WP_066093247.1 | -
AGM4PA: N-Acetyl-D-glucosamine(anhydrous)N-Acetylmuramyl-tetrapeptide amidase | N-Acetyl-D-glucosamine(anhydrous)N-Acetylmuramyl-tetrapeptide + H2O => L-alanine-D-glutamate-meso-2,6-diaminoheptanedioate-D-alanine + N-Acetyl-D-glucosamine(anhydrous)N-Acetylmuramic acid | cytosol | - | WP_066092925.1 | -
UM4PL: UDP-N-acetylmuramate:L-alanyl-gamma-D-glutamyl-meso-diaminopimelate-D-alanine ligase | L-alanine-D-glutamate-meso-2,6-diaminoheptanedioate-D-alanine + ATP + UDP-N-acetylmuramate => ADP + H+ + Phosphate + UDP-N-acetylmuramoyl-L-alanyl-D-gamma-glutamyl-meso-2,6-diaminopimelate-D-alanine | cytosol | - | WP_066094088.1 | -
UM4PCP: UDP-N-acetylmuramoyl-L-alanyl-D-gamma-glutamyl-meso-2,6-diaminopimelate-D-alanine L,D-carboxypeptidase | H2O + UDP-N-acetylmuramoyl-L-alanyl-D-gamma-glutamyl-meso-2,6-diaminopimelate-D-alanine => D-Alanine + UDP-N-acetylmuramoyl-L-alanyl-D-gamma-glutamyl-meso-2,6-diaminopimelate | cytosol | - | - | -
AGM4PH: N-Acetyl-D-glucosamine(anhydrous)N-Acetylmuramyl-tetrapeptide beta -1,4-N-acetylglucosaminidase | N-Acetyl-D-glucosamine(anhydrous)N-Acetylmuramyl-tetrapeptide + H2O => N-Acetyl-D-glucosamine + 1,6-anhydrous-N-Acetylmuramyl-tetrapeptide | cytosol | - | WP_066097372.1 | -
AM4PA: Anhydrous-N-Acetylmuramyl-tetrapeptide amidase | 1,6-anhydrous-N-Acetylmuramyl-tetrapeptide + H2O => L-alanine-D-glutamate-meso-2,6-diaminoheptanedioate-D-alanine + 1,6-anhydrous-N-Acetylmuramate | cytosol | - | WP_066092925.1 | -
MDDEP1pp: Murein D,D-endopeptidase (murein4px4p) (periplasm) | H2O + Two disacharide linked murein units, tetrapeptide corsslinked tetrapeptide (A2pm->D-ala) (middle of chain) => Two linked disacharide tetrapeptide murein units (uncrosslinked, middle of chain) | periplasm | - | - | -
MLTGY1pp: Murein lytic transglycosylase (murein4p4p) (periplasm) | Two linked disacharide tetrapeptide murein units (uncrosslinked, middle of chain) => 2 N-Acetyl-D-glucosamine(anhydrous)N-Acetylmuramyl-tetrapeptide | periplasm | - | WP_066094557.1 or WP_066094978.1 or WP_066098023.1 | -
MLDEP2pp: Murein L,D-endopeptidase (murein5px3p) (periplasm) | H2O + Two disacharide linked murein units, pentapeptide corsslinked tripeptide (A2pm->A2pm) (middle of chain) => Two linked disacharide pentapeptide and tripeptide murein units (uncrosslinked, middle of chain) | periplasm | - | WP_066092195.1 or WP_066092399.1 or WP_066093253.1 or WP_066095827.1 or WP_066097962.1 or WP_066098839.1 or WP_078059570.1 | -
MLTGY2pp: Murein lytic transglycosylase (murein4p3p) (periplasm) | Two linked disacharide tetrapeptide and tripeptide murein units (uncrosslinked, middle of chain) => N-Acetyl-D-glucosamine(anhydrous)N-Acetylmuramyl-tripeptide + N-Acetyl-D-glucosamine(anhydrous)N-Acetylmuramyl-tetrapeptide | periplasm | - | WP_066094557.1 or WP_066094978.1 or WP_066098023.1 | -
AGM3Pt2pp: GlcNAc-anhMurNAc tripeptide transport in via proton symport (periplasm) | N-Acetyl-D-glucosamine(anhydrous)N-Acetylmuramyl-tripeptide [periplasm] + H+ [periplasm] => N-Acetyl-D-glucosamine(anhydrous)N-Acetylmuramyl-tripeptide [cytosol] + H+ [cytosol] | several | - | WP_066093247.1 | -
AGM3PA: N-Acetyl-D-glucosamine(anhydrous)N-Acetylmuramyl-tripeptide amidase | N-Acetyl-D-glucosamine(anhydrous)N-Acetylmuramyl-tripeptide + H2O => L-alanine-D-glutamate-meso-2,6-diaminoheptanedioate + N-Acetyl-D-glucosamine(anhydrous)N-Acetylmuramic acid | cytosol | - | WP_066092925.1 | -
UM3PL: UDP-N-acetylmuramate:L-alanyl-gamma-D-glutamyl-meso-diaminopimelate ligase | L-alanine-D-glutamate-meso-2,6-diaminoheptanedioate + ATP + UDP-N-acetylmuramate => ADP + H+ + Phosphate + UDP-N-acetylmuramoyl-L-alanyl-D-gamma-glutamyl-meso-2,6-diaminopimelate | cytosol | - | WP_066094088.1 | -
AGM3PH: N-Acetyl-D-glucosamine(anhydrous)N-Acetylmuramyl-tripeptide beta -1,4-N-acetylglucosaminidase | N-Acetyl-D-glucosamine(anhydrous)N-Acetylmuramyl-tripeptide + H2O => N-Acetyl-D-glucosamine + 1,6-anhydrous-N-Acetylmuramyl-tripeptide | cytosol | - | WP_066097372.1 | -
AM3PA: Anhydrous-N-Acetylmuramyl-tripeptide amidase | 1,6-anhydrous-N-Acetylmuramyl-tripeptide + H2O => L-alanine-D-glutamate-meso-2,6-diaminoheptanedioate + 1,6-anhydrous-N-Acetylmuramate | cytosol | - | WP_066092925.1 | -
MLTGY3pp: Murein lytic transglycosylase (murein3p3p) (periplasm) | Two linked disacharide tripeptide murein units (uncrosslinked, middle of chain) => 2 N-Acetyl-D-glucosamine(anhydrous)N-Acetylmuramyl-tripeptide | periplasm | - | WP_066094557.1 or WP_066094978.1 or WP_066098023.1 | -